Atrazine degradation - Curtobacterium sp. 458
KEGG pathway curb00791
Organism: Curtobacterium sp. 458 (Prokaryotes > Bacteria > Actinomycetota > Curtobacterium)
Derived from the reference map by orthology, which does not show that the pathway is active here.
Only part of this genome's gene assignments is listed here.
Class: Metabolism > Xenobiotics biodegradation and metabolism

Reactions
* Urea-1-carboxylate => CO2. Urea-1-carboxylate + H2O <=> 2 CO2 + 2 Ammonia (R00005, EC 3.5.1.54). Catalysed by allophanate hydrolase: atzF (QPJ90_03790).
